# Cardiolipin Biosynthesis CL(i-16:0/17:0/i-24:0/25:0) (SMP0318174)

Organism: Mus musculus
Category: Metabolite Pathway / Metabolic

## Description
Cardiolipin (CL) is an important component of the inner mitochondrial membrane where it constitutes about 20% of the total lipid composition. It is essential for the optimal function of numerous enzymes that are involved in mitochondrial energy metabolism (Wikipedia). Cardiolipin biosynthesis occurs mainly in the mitochondria, but there also exists an alternative synthesis route for CDP-diacylglycerol that takes place in the endoplasmic reticulum. This second route may supplement this pathway. All membrane-localized enzymes are coloured dark green in the image. First, dihydroxyacetone phosphate (or glycerone phosphate) from glycolysis is used by the cytosolic enzyme glycerol-3-phosphate dehydrogenase [NAD(+)] to synthesize sn-glycerol 3-phosphate. Second, the mitochondrial outer membrane enzyme glycerol-3-phosphate acyltransferase esterifies an acyl-group to the sn-1 position of sn-glycerol 3-phosphate to form 1-acyl-sn-glycerol 3-phosphate (lysophosphatidic acid or LPA). Third, the enzyme 1-acyl-sn-glycerol-3-phosphate acyltransferase converts LPA into phosphatidic acid (PA or 1,2-diacyl-sn-glycerol 3-phosphate) by esterifying an acyl-group to the sn-2 position of the glycerol backbone. PA is then transferred to the inner mitochondrial membrane to continue cardiolipin synthesis. Fourth, magnesium-dependent phosphatidate cytidylyltransferase catalyzes the conversion of PA into CDP-diacylglycerol. Fifth, CDP-diacylglycerol--glycerol-3-phosphate 3-phosphatidyltransferase synthesizes phosphatidylglycerophosphate (PGP). Sixth, phosphatidylglycerophosphatase and protein-tyrosine phosphatase dephosphorylates PGP to form phosphatidylglycerol (PG). Last, cardiolipin synthase catalyzes the synthesis of cardiolipin by transferring a phosphatidyl group from a second CDP-diacylglycerol to PG. It requires a divalent metal cation cofactor.

## References
PMID 3027100, PMID 3755721, PMID 3015943, PMID 1721057, PMID 16682971, PMID 16141072